creinhardtii (AuReMe/aureme_docker): Drug metabolism - other enzymes
Organism: Chlamydomonas reinhardtii
10 reactions and 13 genes.

1. 6-mercaptopurine phosphoribosyltransferase, EC 2.4.2.8
   6-Mercaptopurine + 5-Phospho-alpha-D-ribose 1-diphosphate -> 6-Thioinosine-5'-monophosphate + Diphosphate  (cytosol)
   Genes: Cre17.g708100.t1.2 or Cre04.g217934.t1.1 or Cre08.g358900.t1.2

2. 6-thioinosine 5'-monophosphate:NAD oxidoreductase
   6-Thioinosine-5'-monophosphate + Nicotinamide adenine dinucleotide + H2O -> 6-Thioxanthine 5'-monophosphate + Nicotinamide adenine dinucleotide - reduced + H+  (cytosol)
   Genes: Cre14.g614300.t1.2

3. 6-thioxanthine 5'-monophosphate:L-glutamine amido-ligase, EC 6.3.5.2
   6-Thioxanthine 5'-monophosphate + ATP + L-Glutamine + H2O -> 6-Thioguanosine monophosphate + AMP + Diphosphate + L-Glutamate + 2 H+  (cytosol)
   Genes: Cre02.g092900.t1.2

4. thioguanine phosphoribosyltransferase, EC 2.4.2.8
   Thioguanine + 5-Phospho-alpha-D-ribose 1-diphosphate -> 6-Thioguanosine monophosphate + Diphosphate  (cytosol)
   Genes: Cre17.g708100.t1.2 or Cre04.g217934.t1.1 or Cre08.g358900.t1.2

5. cytochrome P-450 reductase, cytosol, EC 1.6.2.4
   Oxidized flavoprotein (cytochrome P-450) + Nicotinamide adenine dinucleotide phosphate - reduced + H+ <-> Reduced flavoprotein (cytochrome P-450) + Nicotinamide adenine dinucleotide phosphate  (cytosol)
   Genes: Cre01.g039350.t1.2

6. tegafur monooxygenase
   Tegafur + Reduced flavoprotein (cytochrome P-450) + O2 + H+ -> 5-Fluorouracil + Succinic aldehyde + Oxidized flavoprotein (cytochrome P-450) + H2O  (cytosol)
   Genes: Cre07.g340850.t1.2 or Cre07.g354400.t1.1 or Cre07.g354450.t1.2

7. 5-fluorouracil:NADP oxidoreductase
   5-Fluorouracil + Nicotinamide adenine dinucleotide phosphate - reduced -> 5,6-Dihydro-5-fluorouracil + Nicotinamide adenine dinucleotide phosphate  (cytosol)
   Genes: Cre13.g578750.t1.2

8. 5,6-dihydro-5-fluorouracil amidohydrolase, EC 3.5.2.2
   5,6-Dihydro-5-fluorouracil + H2O + H+ -> alpha-Fluoro-beta-ureidopropionic acid  (cytosol)
   Genes: Cre02.g097000.t1.2

9. alpha-fluoro-beta-ureidopropionic acid amidohydrolase, EC 3.5.1.6
   alpha-Fluoro-beta-ureidopropionic acid + H2O + H+ -> alpha-Fluoro-beta-alanine + CO2 + Ammonium  (cytosol)
   Genes: Cre01.g022650.t1.2

10. 5-fluorouracil phosphoribosyltransferase, EC 2.4.2.10
   5-Fluorouracil + 5-Phospho-alpha-D-ribose 1-diphosphate -> 5-Fluorouridine monophosphate + Diphosphate + H+  (cytosol)
   Genes: Cre01.g048950.t1.2